# Phosphatidylcholine Biosynthesis PC(18:1(11Z)/20:2(11Z,14Z)) (SMP0086903, PW087922)

Organism: Rattus norvegicus
Category: Metabolic
Propagated by homology from PW015275

## Description
Phosphatidylcholines (PC) are a class of phospholipids that incorporate a phosphocholine headgroup into a diacylglycerol backbone. They are the most abundant phospholipid in eukaryotic cell membranes and has both structural and signalling roles. In eukaryotes, there exist two phosphatidylcholine biosynthesis pathways: the Kennedy pathway and the methylation pathway. The Kennedy pathway begins with the direct phosphorylation of free choline into phosphocholine followed by conversion into CDP-choline and subsequently phosphatidylcholine. It is the major synthesis route in animals. The methylation pathway involves the 3 successive methylations of phosphatidylethanolamine to form phosphatidylcholine. The first reaction of the Kennedy pathway involves the cytosol-localized enzyme choline/ethanolamine kinase catalyzing the conversion of choline into phosphocholine. Second, choline-phosphate cytidylyltransferase, localized to the endoplasmic reticulum membrane, catalyzes the conversion of phosphocholine to CDP-choline. Last, choline/ethanolaminephosphotransferase catalyzes phosphatidylcholine biosynthesis from CDP-choline. It requires either magnesium or manganese ions as cofactors. A parallel Kennedy pathway forms phosphatidylethanolamine from ethanolamine - the only difference being a different enzyme, ethanolamine-phosphate cytidylyltransferase, catalyzing the second step. Phosphatidylethanolamine is also synthesized from phosphatidylserine in the mitochondrial membrane by phosphatidylserine decarboxylase. Phosphatidylethanolamine funnels into the methylation pathway in which phosphatidylethanolamine N-methyltransferase (PEMT) then catalyzes three sequential N-methylation steps to convert phosphatidylethanolamine to phosphatidylcholine. PEMT uses S-adenosyl-L-methionine as a methyl donor.

## Steps
1. PS(18:1(11Z)/20:2(11Z,14Z)) => Carbon dioxide + PE(18:1(11Z)/20:2(11Z,14Z)); catalysed by Phosphatidylserine decarboxylase proenzyme, mitochondrial (Pisd)
2. Transport: PE(18:1(11Z)/20:2(11Z,14Z)) [Endoplasmic Reticulum Membrane] => PE(18:1(11Z)/20:2(11Z,14Z)) [Mitochondrial membrane]
3. Transport: PE(18:1(11Z)/20:2(11Z,14Z)) [Mitochondrial Inner Membrane] => PE(18:1(11Z)/20:2(11Z,14Z)) [Mitochondrial membrane]
4. PE(18:1(11Z)/20:2(11Z,14Z)) + S-Adenosylmethionine => S-Adenosylhomocysteine + PE-NMe(18:1(11Z)/20:2(11Z,14Z)); catalysed by Phosphatidylethanolamine N-methyltransferase (Pemt)
5. PE-NMe(18:1(11Z)/20:2(11Z,14Z)) + S-Adenosylmethionine => S-Adenosylhomocysteine + PE-NMe2(18:1(11Z)/20:2(11Z,14Z)); catalysed by Phosphatidylethanolamine N-methyltransferase (Pemt); EC 2.1.1.71
6. S-Adenosylmethionine + PE-NMe2(18:1(11Z)/20:2(11Z,14Z)) => S-Adenosylhomocysteine + PC(18:1(11Z)/20:2(11Z,14Z)); catalysed by Phosphatidylethanolamine N-methyltransferase (Pemt); EC 2.1.1.71
7. Transport: PC(18:1(11Z)/20:2(11Z,14Z)) [Endoplasmic Reticulum Membrane] => PC(18:1(11Z)/20:2(11Z,14Z)) [Mitochondrial membrane]
8. Ethanolamine + Adenosine triphosphate => Adenosine diphosphate + Hydrogen Ion + O-Phosphoethanolamine; catalysed by Choline/ethanolamine kinase (Chka); EC 2.7.1.82
9. Cytidine triphosphate + O-Phosphoethanolamine => CDP-Ethanolamine + Pyrophosphate; catalysed by Ethanolamine-phosphate cytidylyltransferase (Pcyt2); EC 2.7.7.14
10. DG(18:1(11Z)/20:2(11Z,14Z)/0:0) + CDP-Ethanolamine => Cytidine monophosphate + PE(18:1(11Z)/20:2(11Z,14Z)); catalysed by Cholinephosphotransferase 1 (Chpt1)
11. Choline + Adenosine triphosphate => Adenosine diphosphate + Phosphorylcholine; catalysed by Choline/ethanolamine kinase (Chka)
12. Cytidine triphosphate + Phosphorylcholine => CDP-Choline + Pyrophosphate; catalysed by Choline-phosphate cytidylyltransferase (Pcyt1a); EC 2.7.7.15
13. DG(18:1(11Z)/20:2(11Z,14Z)/0:0) + CDP-Choline => Cytidine monophosphate + PC(18:1(11Z)/20:2(11Z,14Z)) + Hydrogen Ion; catalysed by Cholinephosphotransferase 1 (Chpt1)

## Proteins
Phosphatidylethanolamine N-methyltransferase (Pemt, Q08388); Phosphatidylserine decarboxylase proenzyme, mitochondrial (Pisd, D3ZAW2); Choline-phosphate cytidylyltransferase A (Pcyt1a, P19836); Ethanolamine-phosphate cytidylyltransferase (Pcyt2, O88637); Choline kinase alpha (Chka, Q01134); Cholinephosphotransferase 1 (Chpt1, Q66H21)

## Metabolites
Adenosine diphosphate; Adenosine triphosphate; CDP-Choline; CDP-Ethanolamine; Carbon dioxide; Choline; Cytidine monophosphate; Cytidine triphosphate; DG(18:1(11Z)/20:2(11Z,14Z)/0:0); Ethanolamine; Hydrogen Ion; O-Phosphoethanolamine; PC(18:1(11Z)/20:2(11Z,14Z)); PE(18:1(11Z)/20:2(11Z,14Z)); PE-NMe(18:1(11Z)/20:2(11Z,14Z)); PE-NMe2(18:1(11Z)/20:2(11Z,14Z)); PS(18:1(11Z)/20:2(11Z,14Z)); Phosphorylcholine; Pyrophosphate; S-Adenosylhomocysteine; S-Adenosylmethionine